One subsystem of AGORA2 Escherichia coli KTE234, a genome-scale metabolic model of Escherichia coli KTE234, version 2.01: 203 reactions and 71 genes (part 2 of 2).

103. anteisoheptadecanoyl-phosphatidylserine decarboxylase, EC 4.1.1.65
   H+ + Phosphatidylserine (14-methyl-hexadecanoyl, anteiso-C17) => CO2 + Phosphatidylethanolamine (14-methyl-hexadecanoyl, anteiso-C17)  (cytosol)
   Genes: A193_RS20670

104. isotetradecanoyl-glycerol-3-phosphate O-acyltransferase, EC 2.3.1.15
   Glycerol 3-phosphate + H+ + fa1coa,Iso-C14:0 CoA Isotetradecanoyl-CoA => 1-isotetradecanoyl-sn-glycerol 3-phosphate (12-methyl-tridecanoyl, iso-C14) + CoA  (cytosol)
   Genes: (WP_001272796.1 or A193_RS21455) or (A193_RS04460 and A193_RS14460)

105. isotetradecanoyl-1-acylglycerol-3-phosphate O-acyltransferase, EC 2.3.1.51
   1-isotetradecanoyl-sn-glycerol 3-phosphate (12-methyl-tridecanoyl, iso-C14) + fa1coa,Iso-C14:0 CoA Isotetradecanoyl-CoA => CoA + H+ + 1,2-diisotetradecanoyl-sn-glycerol 3-phosphate (12-methyl-tridecanoyl, iso-C14)  (cytosol)
   Genes: WP_000965712.1 or A193_RS04670

106. isotetradecanoyl-phosphatidate cytidylyltransferase, EC 2.7.7.41
   CTP + H+ + 1,2-diisotetradecanoyl-sn-glycerol 3-phosphate (12-methyl-tridecanoyl, iso-C14) => CDP-1,2-diisotetradecanoylglycerol (12-methyl-tridecanoyl, iso-C14) + Diphosphate  (cytosol)
   Genes: A193_RS13035 or A193_RS18835 or WP_000922446.1

107. isotetradecanoyl-CDPdiacylglycerolsn-glycerol-3-phosphate 3-phosphatidyltransferase, EC 2.7.8.5
   CDP-1,2-diisotetradecanoylglycerol (12-methyl-tridecanoyl, iso-C14) + Glycerol 3-phosphate => CMP + H+ + Phosphatidylglycerophosphate (12-methyltridecanoyl, iso-C14)  (cytosol)
   Genes: A193_RS13040 or A193_RS10550 or WP_001160187.1

108. isotetradecanoyl-Phosphatidylglycerophosphate phosphohydrolase, EC 3.1.3.27
   H2O + Phosphatidylglycerophosphate (12-methyltridecanoyl, iso-C14) => Phosphatidylglycerol (12-methyltridecanoyl, iso-C14) + phosphate  (cytosol)
   Genes: (A193_RS17835 or WP_000154044.1) or (WP_001256538.1 or A193_RS13555)

109. isotetradecanoyl-CDPdiacylglycerol-serine O-phosphatidyltransferase, EC 2.7.8.8
   CDP-1,2-diisotetradecanoylglycerol (12-methyl-tridecanoyl, iso-C14) + L-serine => CMP + H+ + Phosphatidylserine (12-methyl-tridecanoyl, iso-C14)  (cytosol)
   Genes: A193_RS06890

110. isotetradecanoyl-phosphatidylserine decarboxylase, EC 4.1.1.65
   H+ + Phosphatidylserine (12-methyl-tridecanoyl, iso-C14) => CO2 + Phosphatidylethanolamine (12-methyl-tridecanoyl, iso-C14)  (cytosol)
   Genes: A193_RS20670

111. isopentadecanoyl-glycerol-3-phosphate O-acyltransferase, EC 2.3.1.15
   Glycerol 3-phosphate + H+ + fa3coa,Iso-C15:0 CoA Isopentadecanoyl-CoA => 1-isopentadecanoyl-sn-glycerol 3-phosphate (13-methyl-tetradecanoyl, iso-C15) + CoA  (cytosol)
   Genes: (WP_001272796.1 or A193_RS21455) or (A193_RS14460 and A193_RS04460)

112. isopentadecanoyl-1-acylglycerol-3-phosphate O-acyltransferase, EC 2.3.1.51
   1-isopentadecanoyl-sn-glycerol 3-phosphate (13-methyl-tetradecanoyl, iso-C15) + fa3coa,Iso-C15:0 CoA Isopentadecanoyl-CoA => CoA + H+ + 1,2-diisopentadecanoyl-sn-glycerol 3-phosphate (13-methyl-tetradecanoyl, iso-C15)  (cytosol)
   Genes: A193_RS04670 or WP_000965712.1

113. isopentadecanoyl-phosphatidate cytidylyltransferase, EC 2.7.7.41
   CTP + H+ + 1,2-diisopentadecanoyl-sn-glycerol 3-phosphate (13-methyl-tetradecanoyl, iso-C15) => CDP-1,2-diisopentadecanoylglycerol (13-methyl-tetradecanoyl, iso-C15) + Diphosphate  (cytosol)
   Genes: A193_RS18835 or A193_RS13035 or WP_000922446.1

114. isopentadecanoyl-CDPdiacylglycerolsn-glycerol-3-phosphate 3-phosphatidyltransferase, EC 2.7.8.5
   CDP-1,2-diisopentadecanoylglycerol (13-methyl-tetradecanoyl, iso-C15) + Glycerol 3-phosphate => CMP + H+ + Phosphatidylglycerophosphate (13-methyltetradecanoyl, iso-C15)  (cytosol)
   Genes: WP_001160187.1 or A193_RS13040 or A193_RS10550

115. isopentadecanoyl-Phosphatidylglycerophosphate phosphohydrolase, EC 3.1.3.27
   H2O + Phosphatidylglycerophosphate (13-methyltetradecanoyl, iso-C15) => Phosphatidylglycerol (13-methyltetradecanoyl, iso-C15) + phosphate  (cytosol)
   Genes: (A193_RS17835 or WP_000154044.1) or (A193_RS13555 or WP_001256538.1)

116. isopentadecanoyl-CDPdiacylglycerol-serine O-phosphatidyltransferase, EC 2.7.8.8
   CDP-1,2-diisopentadecanoylglycerol (13-methyl-tetradecanoyl, iso-C15) + L-serine => CMP + H+ + Phosphatidylserine (13-methyl-tetradecanoyl, iso-C15)  (cytosol)
   Genes: A193_RS06890

117. isopentadecanoyl-phosphatidylserine decarboxylase, EC 4.1.1.65
   H+ + Phosphatidylserine (13-methyl-tetradecanoyl, iso-C15) => CO2 + Phosphatidylethanolamine (13-methyl-tetradecanoyl, iso-C15)  (cytosol)
   Genes: A193_RS20670

118. isohexadecanoyl-glycerol-3-phosphate O-acyltransferase, EC 2.3.1.15
   Glycerol 3-phosphate + H+ + fa6coa,Iso-C16:0 CoA Isohexadecanoyl-CoA => 1-isohexadecanoyl-sn-glycerol 3-phosphate (14-methyl-pentadecanoyl, iso-C16) + CoA  (cytosol)
   Genes: (A193_RS21455 or WP_001272796.1) or (A193_RS14460 and A193_RS04460)

119. isohexadecanoyl-1-acylglycerol-3-phosphate O-acyltransferase, EC 2.3.1.51
   1-isohexadecanoyl-sn-glycerol 3-phosphate (14-methyl-pentadecanoyl, iso-C16) + fa6coa,Iso-C16:0 CoA Isohexadecanoyl-CoA => CoA + H+ + 1,2-diisohexadecanoyl-sn-glycerol 3-phosphate (14-methyl-pentadecanoyl, iso-C16)  (cytosol)
   Genes: A193_RS04670 or WP_000965712.1

120. isohexadecanoyl-phosphatidate cytidylyltransferase, EC 2.7.7.41
   CTP + H+ + 1,2-diisohexadecanoyl-sn-glycerol 3-phosphate (14-methyl-pentadecanoyl, iso-C16) => CDP-1,2-diisohexadecanoylglycerol (14-methyl-pentadecanoyl, iso-C16) + Diphosphate  (cytosol)
   Genes: WP_000922446.1 or A193_RS13035 or A193_RS18835

121. isohexadecanoyl-CDPdiacylglycerolsn-glycerol-3-phosphate 3-phosphatidyltransferase, EC 2.7.8.5
   CDP-1,2-diisohexadecanoylglycerol (14-methyl-pentadecanoyl, iso-C16) + Glycerol 3-phosphate => CMP + H+ + Phosphatidylglycerophosphate (14-methylpentadecanoyl, iso-C16)  (cytosol)
   Genes: A193_RS10550 or A193_RS13040 or WP_001160187.1

122. isohexadecanoyl-Phosphatidylglycerophosphate phosphohydrolase, EC 3.1.3.27
   H2O + Phosphatidylglycerophosphate (14-methylpentadecanoyl, iso-C16) => Phosphatidylglycerol (14-methylpentadecanoyl, iso-C16) + phosphate  (cytosol)
   Genes: (WP_000154044.1 or A193_RS17835) or (A193_RS13555 or WP_001256538.1)

123. isohexadecanoyl-CDPdiacylglycerol-serine O-phosphatidyltransferase, EC 2.7.8.8
   CDP-1,2-diisohexadecanoylglycerol (14-methyl-pentadecanoyl, iso-C16) + L-serine => CMP + H+ + Phosphatidylserine (14-methyl-pentadecanoyl, iso-C16)  (cytosol)
   Genes: A193_RS06890

124. isohexadecanoyl-phosphatidylserine decarboxylase, EC 4.1.1.65
   H+ + Phosphatidylserine (14-methyl-pentadecanoyl, iso-C16) => CO2 + Phosphatidylethanolamine (14-methyl-pentadecanoyl, iso-C16)  (cytosol)
   Genes: A193_RS20670

125. isoheptadecanoyl-glycerol-3-phosphate O-acyltransferase, EC 2.3.1.15
   Glycerol 3-phosphate + fa11coa, Iso-C17:0 CoA Isoheptadecanoyl-CoA => 1-isoheptadecanoyl-sn-glycerol 3-phosphate (15-methyl-hexadecanoyl, iso-C17) + CoA  (cytosol)
   Genes: (WP_001272796.1 or A193_RS21455) or (A193_RS04460 and A193_RS14460)

126. isoheptadecanoyl-1-acylglycerol-3-phosphate O-acyltransferase, EC 2.3.1.51
   1-isoheptadecanoyl-sn-glycerol 3-phosphate (15-methyl-hexadecanoyl, iso-C17) + fa11coa, Iso-C17:0 CoA Isoheptadecanoyl-CoA => CoA + 1,2-diisoheptadecanoyl-sn-glycerol 3-phosphate (15-methyl-hexadecanoyl, iso-C17)  (cytosol)
   Genes: WP_000965712.1 or A193_RS04670

127. isoheptadecanoyl-phosphatidate cytidylyltransferase, EC 2.7.7.41
   CTP + H+ + 1,2-diisoheptadecanoyl-sn-glycerol 3-phosphate (15-methyl-hexadecanoyl, iso-C17) => CDP-1,2-diisoheptadecanoylglycerol (15-methyl-hexadecanoyl, iso-C17) + Diphosphate  (cytosol)
   Genes: WP_000922446.1 or A193_RS13035 or A193_RS18835

128. isoheptadecanoyl-CDPdiacylglycerolsn-glycerol-3-phosphate 3-phosphatidyltransferase, EC 2.7.8.5
   CDP-1,2-diisoheptadecanoylglycerol (15-methyl-hexadecanoyl, iso-C17) + Glycerol 3-phosphate => CMP + H+ + Phosphatidylglycerophosphate (15-methyl-hexadecanoyl, iso-C17)  (cytosol)
   Genes: WP_001160187.1 or A193_RS13040 or A193_RS10550

129. isoheptadecanoyl-Phosphatidylglycerophosphate phosphohydrolase, EC 3.1.3.27
   H2O + Phosphatidylglycerophosphate (15-methyl-hexadecanoyl, iso-C17) => Phosphatidylglycerol (15-methyl-hexadecanoyl, iso-C17) + phosphate  (cytosol)
   Genes: (WP_000154044.1 or A193_RS17835) or (A193_RS13555 or WP_001256538.1)

130. isoheptadecanoyl-CDPdiacylglycerol-serine O-phosphatidyltransferase, EC 2.7.8.8
   CDP-1,2-diisoheptadecanoylglycerol (15-methyl-hexadecanoyl, iso-C17) + L-serine => CMP + H+ + Phosphatidylserine (15-methyl-hexadecanoyl, iso-C17)  (cytosol)
   Genes: A193_RS06890

131. isoheptadecanoyl-phosphatidylserine decarboxylase, EC 4.1.1.65
   H+ + Phosphatidylserine (15-methyl-hexadecanoyl, iso-C17) => CO2 + Phosphatidylethanolamine (15-methyl-hexadecanoyl, iso-C17)  (cytosol)
   Genes: A193_RS20670

132. Glycerol-3-Phosphate Dehydrogenase (NAD), EC 1.1.1.94
   Glycerol 3-phosphate + NAD+ <=> Dihydroxyacetone phosphate + H+ + NADH  (cytosol)
   Genes: A193_RS01495 or A193_RS01495

133. Alkaline Phosphatase, EC 3.1.3.1
   Dihydroxyacetone phosphate + H2O => glycerone + phosphate  (cytosol)
   Genes: (WP_000814399.1 or A193_RS18000) or WP_000985541.1

134. Acyl-CoA:glycerone-phosphate O-acyltransferase
   Acyl coenzyme A + Dihydroxyacetone phosphate <=> 1-acylglycerone 3-phosphate(2-) + CoA + H+  (cytosol)
   Genes: WP_001122778.1 or A193_RS21600

135. glycerol-3-phosphate dehydrogenase (NADP), EC 1.1.1.94
   Glycerol 3-phosphate + NADP+ => Dihydroxyacetone phosphate + H+ + NADPH  (cytosol)
   Genes: A193_RS01495 or A193_RS01495

136. glycerol-3-phosphate dehydrogenase (ubiquinone-8), EC 1.1.99.5
   Glycerol 3-phosphate + Ubiquinone-8 => Dihydroxyacetone phosphate + Ubiquinol-8  (cytosol)
   Genes: WP_000448141.1

137. glycerol-3-phosphate dehydrogenase (menaquinone-8), EC 1.1.99.5
   Glycerol 3-phosphate + Menaquinone 8 => Dihydroxyacetone phosphate + Menaquinol 8  (cytosol)
   Genes: A193_RS02575 or ((A193_RS08770 or WP_001209908.1) and A193_RS08775)

138. glycerol-3-phosphate dehydrogenase (demethylmenaquinone-8), EC 1.1.99.5
   2-Demethylmenaquinone 8 + Glycerol 3-phosphate => 2-Demethylmenaquinol 8 + Dihydroxyacetone phosphate  (cytosol)
   Genes: A193_RS02575 or ((WP_001209908.1 or A193_RS08770) and A193_RS08775)

139. glycerol 3 phosphate dehydrogenase FAD irreversible
   FAD + Glycerol 3-phosphate => Dihydroxyacetone phosphate + FADH2  (cytosol)
   Genes: (WP_001209908.1 or A193_RS08770) or A193_RS02575 or A193_RS08775 or WP_000448141.1

140. Phosphatidylserine syntase (n-C14:0), EC 2.7.8.8
   CDP-1,2-ditetradecanoylglycerol + L-serine => CMP + H+ + phosphatidylserine (ditetradecanoyl, n-C14:0)  (cytosol)
   Genes: A193_RS06890

141. Phosphatidylserine decarboxylase (n-C14:0), EC 4.1.1.65
   H+ + phosphatidylserine (ditetradecanoyl, n-C14:0) => CO2 + phosphatidylethanolamine (ditetradecanoyl, n-C14:0)  (cytosol)
   Genes: A193_RS20670

142. N-Acyl-L-amino-acid amidohydrolase
   N-Acyl-L-amino acid + H2O <=> R total + H+ + L-2-Amino acid  (cytosol)
   Genes: WP_001277801.1

143. 6-carboxyhexanoate-CoA ligase, EC 6.2.1.14
   ATP + CoA + Pimelate => AMP + Pimeloyl-CoA + Diphosphate  (cytosol)

144. diacylglycerol kinase (n-C12:0), EC 2.7.1.107
   1,2-Diacyl-sn-glycerol (didodecanoyl, n-C12:0) + ATP => ADP + H+ + 1,2-didodecanoyl-sn-glycerol 3-phosphate  (cytosol)
   Genes: A193_RS21450 or WP_000002907.1

145. diacylglycerol kinase (n-C14:0), EC 2.7.1.107
   1,2-Diacyl-sn-glycerol (ditetradecanoyl, n-C14:0) + ATP => ADP + H+ + 1,2-ditetradecanoyl-sn-glycerol 3-phosphate  (cytosol)
   Genes: A193_RS21450 or WP_000002907.1

146. diacylglycerol kinase (n-C14:1), EC 2.7.1.107
   1,2-Diacyl-sn-glycerol (ditetradec-7-enoyl, n-C14:1) + ATP => ADP + H+ + 1,2-ditetradec-7-enoyl-sn-glycerol 3-phosphate  (cytosol)
   Genes: WP_000002907.1 or A193_RS21450

147. diacylglycerol kinase (n-C16:0), EC 2.7.1.107
   1,2-Diacyl-sn-glycerol (dihexadecanoyl, n-C16:0) + ATP => ADP + H+ + 1,2-dihexadecanoyl-sn-glycerol 3-phosphate  (cytosol)
   Genes: WP_000002907.1 or A193_RS21450

148. diacylglycerol kinase (n-C16:1), EC 2.7.1.107
   1,2-Diacyl-sn-glycerol (dihexadec-9-enoyl, n-C16:1) + ATP => ADP + H+ + 1,2-dihexadec-9-enoyl-sn-glycerol 3-phosphate  (cytosol)
   Genes: WP_000002907.1 or A193_RS21450

149. diacylglycerol kinase (n-C18:0), EC 2.7.1.107
   1,2-Diacyl-sn-glycerol (dioctadecanoyl, n-C18:0) + ATP => ADP + H+ + 1,2-dioctadecanoyl-sn-glycerol 3-phosphate  (cytosol)
   Genes: A193_RS21450 or WP_000002907.1

150. diacylglycerol kinase (n-C18:1), EC 2.7.1.107
   1,2-Diacyl-sn-glycerol (dioctadec-11-enoyl, n-C18:1) + ATP => ADP + H+ + 1,2-dioctadec-11-enoyl-sn-glycerol 3-phosphate  (cytosol)
   Genes: WP_000002907.1 or A193_RS21450

151. Ethanolamine-Phosphate Cytidylyltransferase, EC 2.7.7.14
   (2-Aminoethyl)phosphonate + CTP + H+ => CMP-2-aminoethylphosphonate + Diphosphate  (cytosol)
   Genes: A193_RS16915

152. Glycerophosphodiester Phosphodiesterase (Glycerophosphocholine), EC 3.1.4.2, 3.1.4.46
   sn-Glycero-3-phosphocholine + H2O => Choline + Glycerol 3-phosphate + H+  (cytosol)
   Genes: (WP_000772512.1 or A193_RS02460 or WP_000073599.1) or A193_RS08785

153. Choline dehydrogenase (NADP)
   Choline + NADP+ <=> betaine aldehyde + H+ + NADPH  (cytosol)
   Genes: A193_RS20100 or A193_RS01610 or WP_000855625.1 or WP_001058802.1 or A193_RS18260 or WP_071593905.1 or A193_RS13760

154. Phosphatidylcholine:Sterol O-Acyltransferase, EC 2.3.1.43
   cholesterol + Phosphatidylcholine => lysophosphatidylcholine + cholesterol ester  (cytosol)
   Genes: WP_000118824.1 or A193_RS15980

155. Lysolecithin 2,3-acylmutase
   2-Acyl-Sn-Glycero-3-Phosphocholine <=> lysophosphatidylcholine  (cytosol)
   Genes: A193_RS03900 or WP_000071134.1

156. anteisoheptadecanoyl-Diacylglycerol kinase, EC 2.7.1.107
   1,2-Dianteisoheptadecanoyl-sn-glycerol + ATP => ADP + H+ + 1,2-dianteisoheptadecanoyl-sn-glycerol 3-phosphate (14-methyl-hexadecanoyl, anteiso-C17)  (cytosol)
   Genes: WP_000002907.1 or A193_RS21450

157. anteisopentadecanoyl-Diacylglycerol kinase, EC 2.7.1.107
   1,2-Dianteisopentadecanoyl-sn-glycerol + ATP => ADP + H+ + 1,2-dianteisopentadecanoyl-sn-glycerol 3-phosphate (12-methyl-tetradecanoyl, anteiso-C15)  (cytosol)
   Genes: WP_000002907.1 or A193_RS21450

158. isoheptadecanoyl-Diacylglycerol kinase, EC 2.7.1.107
   1,2-Diisoheptadecanoyl-sn-glycerol + ATP => ADP + H+ + 1,2-diisoheptadecanoyl-sn-glycerol 3-phosphate (15-methyl-hexadecanoyl, iso-C17)  (cytosol)
   Genes: A193_RS21450 or WP_000002907.1

159. isohexadecanoyl-Diacylglycerol kinase, EC 2.7.1.107
   1,2-Diisohexadecanoyl-sn-glycerol + ATP => ADP + H+ + 1,2-diisohexadecanoyl-sn-glycerol 3-phosphate (14-methyl-pentadecanoyl, iso-C16)  (cytosol)
   Genes: WP_000002907.1 or A193_RS21450

160. isopentadecanoyl-Diacylglycerol kinase, EC 2.7.1.107
   1,2-Diisopentadecanoyl-sn-glycerol + ATP => ADP + H+ + 1,2-diisopentadecanoyl-sn-glycerol 3-phosphate (13-methyl-tetradecanoyl, iso-C15)  (cytosol)
   Genes: WP_000002907.1 or A193_RS21450

161. isotetradecanoyl-Diacylglycerol kinase, EC 2.7.1.107
   1,2-Diisotetradecanoyl-sn-glycerol + ATP => ADP + H+ + 1,2-diisotetradecanoyl-sn-glycerol 3-phosphate (12-methyl-tridecanoyl, iso-C14)  (cytosol)
   Genes: WP_000002907.1 or A193_RS21450

162. Lysophospholipase L1 (2-acylglycerophosphoethanolamine, n-C12:0), EC 3.1.1.5
   1-Acyl-sn-glycero-3-phosphoethanolamine (n-C12:0) + H2O => laurate + sn-Glycero-3-phosphoethanolamine + H+  (cytosol)
   Genes: WP_000487654.1 or A193_RS22490

163. Glycerophosphodiester phosphodiesterase (Glycerophosphoethanolamine), EC 3.1.4.46
   sn-Glycero-3-phosphoethanolamine + H2O => Ethanolamine + Glycerol 3-phosphate + H+  (cytosol)
   Genes: (WP_000772512.1 or WP_000073599.1 or A193_RS02460) or A193_RS08785

164. Lysophospholipase L1 (2-acylglycerophosphoethanolamine, n-C14:0), EC 3.1.1.5
   1-Acyl-sn-glycero-3-phosphoethanolamine (n-C14:0) + H2O => sn-Glycero-3-phosphoethanolamine + H+ + tetradecanoate (n-C14:0)  (cytosol)
   Genes: A193_RS22490 or WP_000487654.1

165. Lysophospholipase L1 (2-acylglycerophosphoethanolamine, n-C14:1), EC 3.1.1.5
   1-Acyl-sn-glycero-3-phosphoethanolamine (n-C14:1) + H2O => sn-Glycero-3-phosphoethanolamine + H+ + tetradecenoate (n-C14:1)  (cytosol)
   Genes: WP_000487654.1 or A193_RS22490

166. Lysophospholipase L1 (2-acylglycerophosphoethanolamine, n-C16:0), EC 3.1.1.5
   1-Acyl-sn-glycero-3-phosphoethanolamine (n-C16:0) + H2O => sn-Glycero-3-phosphoethanolamine + H+ + Hexadecanoate (n-C16:0)  (cytosol)
   Genes: A193_RS22490 or WP_000487654.1

167. Lysophospholipase L1 (2-acylglycerophosphoethanolamine, n-C16:1), EC 3.1.1.5
   1-Acyl-sn-glycero-3-phosphoethanolamine (n-C16:1) + H2O => sn-Glycero-3-phosphoethanolamine + H+ + Hexadecenoate (n-C16:1)  (cytosol)
   Genes: A193_RS22490 or WP_000487654.1

168. Lysophospholipase L1 (2-acylglycerophosphoethanolamine, n-C18:0), EC 3.1.1.5
   1-Acyl-sn-glycero-3-phosphoethanolamine (n-C18:0) + H2O => sn-Glycero-3-phosphoethanolamine + H+ + octadecanoate (n-C18:0)  (cytosol)
   Genes: A193_RS22490 or WP_000487654.1

169. Lysophospholipase L1 (2-acylglycerophosphoethanolamine, n-C18:1), EC 3.1.1.5
   1-Acyl-sn-glycero-3-phosphoethanolamine (n-C18:1) + H2O => sn-Glycero-3-phosphoethanolamine + H+ + octadecenoate (n-C18:1)  (cytosol)
   Genes: WP_000487654.1 or A193_RS22490

170. Lysophospholipase L1 (2-acylglycerophosphoglycerol, n-C12:0), EC 3.1.1.5
   1-Acyl-sn-glycero-3-phosphoglycerol (n-C12:0) + H2O => laurate + Glycerophosphoglycerol + H+  (cytosol)
   Genes: WP_000487654.1 or A193_RS22490

171. Glycerophosphodiester phosphodiesterase (Glycerophosphoglycerol), EC 3.1.4.46
   Glycerophosphoglycerol + H2O => Glycerol 3-phosphate + Glycerol + H+  (cytosol)
   Genes: (WP_000772512.1 or WP_000073599.1 or A193_RS02460) or A193_RS08785

172. Lysophospholipase L1 (2-acylglycerophosphoglycerol, n-C14:0), EC 3.1.1.5
   1-Acyl-sn-glycero-3-phosphoglycerol (n-C14:0) + H2O => Glycerophosphoglycerol + H+ + tetradecanoate (n-C14:0)  (cytosol)
   Genes: A193_RS22490 or WP_000487654.1

173. Lysophospholipase L1 (2-acylglycerophosphoglycerol, n-C14:1), EC 3.1.1.5
   1-Acyl-sn-glycero-3-phosphoglycerol (n-C14:1) + H2O => Glycerophosphoglycerol + H+ + tetradecenoate (n-C14:1)  (cytosol)
   Genes: A193_RS22490 or WP_000487654.1

174. Lysophospholipase L1 (2-acylglycerophosphoglycerol, n-C16:0), EC 3.1.1.5
   1-Acyl-sn-glycero-3-phosphoglycerol (n-C16:0) + H2O => Glycerophosphoglycerol + H+ + Hexadecanoate (n-C16:0)  (cytosol)
   Genes: A193_RS22490 or WP_000487654.1

175. Lysophospholipase L1 (2-acylglycerophosphoglycerol, n-C16:1), EC 3.1.1.5
   1-Acyl-sn-glycero-3-phosphoglycerol (n-C16:1) + H2O => Glycerophosphoglycerol + H+ + Hexadecenoate (n-C16:1)  (cytosol)
   Genes: A193_RS22490 or WP_000487654.1

176. Lysophospholipase L1 (2-acylglycerophosphoglycerol, n-C18:0), EC 3.1.1.5
   1-Acyl-sn-glycero-3-phosphoglycerol (n-C18:0) + H2O => Glycerophosphoglycerol + H+ + octadecanoate (n-C18:0)  (cytosol)
   Genes: WP_000487654.1 or A193_RS22490

177. Lysophospholipase L1 (2-acylglycerophosphoglycerol, n-C18:1), EC 3.1.1.5
   1-Acyl-sn-glycero-3-phosphoglycerol (n-C18:1) + H2O => Glycerophosphoglycerol + H+ + octadecenoate (n-C18:1)  (cytosol)
   Genes: WP_000487654.1 or A193_RS22490

178. Lysophospholipase L2 (2-acylglycerophosphotidate, n-C12:0), EC 3.1.1.5
   2-dodecanoyl-sn-glycerol 3-phosphate + H2O => laurate + Glycerol 3-phosphate + 2 H+  (cytosol)
   Genes: WP_000487654.1 or A193_RS22490

179. Lysophospholipase L2 (2-acylglycerophosphotidate, n-C14:0), EC 3.1.1.5
   2-tetradecanoyl-sn-glycerol 3-phosphate + H2O => Glycerol 3-phosphate + 2 H+ + tetradecanoate (n-C14:0)  (cytosol)
   Genes: A193_RS22490 or WP_000487654.1

180. Lysophospholipase L2 (2-acylglycerophosphotidate, n-C14:1), EC 3.1.1.5
   2-tetradec-7-enoyl-sn-glycerol 3-phosphate + H2O => Glycerol 3-phosphate + 2 H+ + tetradecenoate (n-C14:1)  (cytosol)
   Genes: WP_000487654.1 or A193_RS22490

181. Lysophospholipase L2 (2-acylglycerophosphotidate, n-C16:0), EC 3.1.1.5
   2-hexadecanoyl-sn-glycerol 3-phosphate + H2O => Glycerol 3-phosphate + 2 H+ + Hexadecanoate (n-C16:0)  (cytosol)
   Genes: A193_RS22490 or WP_000487654.1

182. Lysophospholipase L2 (2-acylglycerophosphotidate, n-C16:1), EC 3.1.1.5
   2-hexadec-9-enoyl-sn-glycerol 3-phosphate + H2O => Glycerol 3-phosphate + 2 H+ + Hexadecenoate (n-C16:1)  (cytosol)
   Genes: A193_RS22490 or WP_000487654.1

183. Lysophospholipase L2 (2-acylglycerophosphotidate, n-C18:0), EC 3.1.1.5
   2-octadecanoyl-sn-glycerol 3-phosphate + H2O => Glycerol 3-phosphate + 2 H+ + octadecanoate (n-C18:0)  (cytosol)
   Genes: WP_000487654.1 or A193_RS22490

184. Lysophospholipase L2 (2-acylglycerophosphotidate, n-C18:1), EC 3.1.1.5
   2-octadec-11-enoyl-sn-glycerol 3-phosphate + H2O => Glycerol 3-phosphate + 2 H+ + octadecenoate (n-C18:1)  (cytosol)
   Genes: WP_000487654.1 or A193_RS22490

185. Lysophospholipase L2 (2-acylglycerophosphoethanolamine, n-C12:0), EC 3.1.1.5
   2-Acyl-sn-glycero-3-phosphoethanolamine (n-C12:0) + H2O => laurate + sn-Glycero-3-phosphoethanolamine + H+  (cytosol)
   Genes: A193_RS22490 or WP_000487654.1

186. Lysophospholipase L2 (2-acylglycerophosphoethanolamine, n-C14:0), EC 3.1.1.5
   2-Acyl-sn-glycero-3-phosphoethanolamine (n-C14:0) + H2O => sn-Glycero-3-phosphoethanolamine + H+ + tetradecanoate (n-C14:0)  (cytosol)
   Genes: A193_RS22490 or WP_000487654.1

187. Lysophospholipase L2 (2-acylglycerophosphoethanolamine, n-C14:1), EC 3.1.1.5
   2-Acyl-sn-glycero-3-phosphoethanolamine (n-C14:1) + H2O => sn-Glycero-3-phosphoethanolamine + H+ + tetradecenoate (n-C14:1)  (cytosol)
   Genes: WP_000487654.1 or A193_RS22490

188. Lysophospholipase L2 (2-acylglycerophosphoethanolamine, n-C16:0), EC 3.1.1.5
   2-Acyl-sn-glycero-3-phosphoethanolamine (n-C16:0) + H2O => sn-Glycero-3-phosphoethanolamine + H+ + Hexadecanoate (n-C16:0)  (cytosol)
   Genes: WP_000487654.1 or A193_RS22490

189. Lysophospholipase L2 (2-acylglycerophosphoethanolamine, n-C16:1), EC 3.1.1.5
   2-Acyl-sn-glycero-3-phosphoethanolamine (n-C16:1) + H2O => sn-Glycero-3-phosphoethanolamine + H+ + Hexadecenoate (n-C16:1)  (cytosol)
   Genes: WP_000487654.1 or A193_RS22490

190. Lysophospholipase L2 (2-acylglycerophosphoethanolamine, n-C18:0), EC 3.1.1.5
   2-Acyl-sn-glycero-3-phosphoethanolamine (n-C18:0) + H2O => sn-Glycero-3-phosphoethanolamine + H+ + octadecanoate (n-C18:0)  (cytosol)
   Genes: WP_000487654.1 or A193_RS22490

191. Lysophospholipase L2 (2-acylglycerophosphoethanolamine, n-C18:1), EC 3.1.1.5
   2-Acyl-sn-glycero-3-phosphoethanolamine (n-C18:1) + H2O => sn-Glycero-3-phosphoethanolamine + H+ + octadecenoate (n-C18:1)  (cytosol)
   Genes: A193_RS22490 or WP_000487654.1

192. Lysophospholipase L2 (2-acylglycerophosphoglycerol, n-C12:0), EC 3.1.1.5
   2-Acyl-sn-glycero-3-phosphoglycerol (n-C12:0) + H2O => laurate + Glycerophosphoglycerol + H+  (cytosol)
   Genes: A193_RS22490 or WP_000487654.1

193. Lysophospholipase L2 (2-acylglycerophosphoglycerol, n-C14:0), EC 3.1.1.5
   2-Acyl-sn-glycero-3-phosphoglycerol (n-C14:0) + H2O => Glycerophosphoglycerol + H+ + tetradecanoate (n-C14:0)  (cytosol)
   Genes: A193_RS22490 or WP_000487654.1

194. Lysophospholipase L2 (2-acylglycerophosphoglycerol, n-C14:1), EC 3.1.1.5
   2-Acyl-sn-glycero-3-phosphoglycerol (n-C14:1) + H2O => Glycerophosphoglycerol + H+ + tetradecenoate (n-C14:1)  (cytosol)
   Genes: A193_RS22490 or WP_000487654.1

195. Lysophospholipase L2 (2-acylglycerophosphoglycerol, n-C16:0), EC 3.1.1.5
   2-Acyl-sn-glycero-3-phosphoglycerol (n-C16:0) + H2O => Glycerophosphoglycerol + H+ + Hexadecanoate (n-C16:0)  (cytosol)
   Genes: A193_RS22490 or WP_000487654.1

196. Lysophospholipase L2 (2-acylglycerophosphoglycerol, n-C16:1), EC 3.1.1.5
   2-Acyl-sn-glycero-3-phosphoglycerol (n-C16:1) + H2O => Glycerophosphoglycerol + H+ + Hexadecenoate (n-C16:1)  (cytosol)
   Genes: WP_000487654.1 or A193_RS22490

197. Lysophospholipase L2 (2-acylglycerophosphoglycerol, n-C18:0), EC 3.1.1.5
   2-Acyl-sn-glycero-3-phosphoglycerol (n-C18:0) + H2O => Glycerophosphoglycerol + H+ + octadecanoate (n-C18:0)  (cytosol)
   Genes: WP_000487654.1 or A193_RS22490

198. Lysophospholipase L2 (2-acylglycerophosphoglycerol, n-C18:1), EC 3.1.1.5
   2-Acyl-sn-glycero-3-phosphoglycerol (n-C18:1) + H2O => Glycerophosphoglycerol + H+ + octadecenoate (n-C18:1)  (cytosol)
   Genes: A193_RS22490 or WP_000487654.1

199. Serine-phosphoethanolamine ethanolaminephosphohydrolase
   H2O + Serine phosphoethanolamine <=> O-phosphonatoethanaminium(1-) + H+ + L-serine  (cytosol)
   Genes: A193_RS04590

200. Phosphoethanolamine Cytidyltransferase, EC 2.7.7.14
   CTP + O-phosphonatoethanaminium(1-) + H+ => CDP-ethanolamine(1-) + Diphosphate  (cytosol)
   Genes: A193_RS16915

201. Alkyl Acylglycerol Phosphoethanolamine Transferase
   1-alkyl 2-acylglycerol + CDP-ethanolamine(1-) + H+ => 1-alkyl 2-acylglycerol 3-phosphoethanolamine + CMP + H2O  (cytosol)
   Genes: A193_RS19245 or WP_000964131.1

202. S-Adenosyl-L-Methionine:Ethanolamine-Phosphate N-Methyltransferase, EC 2.1.1.103
   S-Adenosyl-L-methionine + O-phosphonatoethanaminium(1-) <=> N-methylethanolaminium phosphate(1-) + S-Adenosyl-L-homocysteine + H+  (cytosol)
   Genes: WP_000139044.1

203. CTP:N-methylethanolamine-phosphate cytidylyltransferase
   N-methylethanolaminium phosphate(1-) + CTP + H+ <=> CDP-N-methylethanolamine + Diphosphate  (cytosol)
   Genes: A193_RS05915 or WP_000246137.1

Subsystem: Glycerophospholipid metabolism